One subsystem of Lactobacillus crustorum JCM 15951 (Tjmoutinho/Lactobacillus), a genome-scale metabolic model of Companilactobacillus crustorum: 7 reactions and 9 genes.
The model file names no subsystems; reactions are grouped by the subsystem or pathway that their identifiers have in BiGG, VMH, KEGG or MetaCyc, so a group may be only a fragment of its pathway.

- ATP + L-Fucose ⇌ ADP + H+ + L-Fucose 1-phosphate in the cytosol. ATP:6-deoxy-L-galactose 1-phosphotransferase (EC 2.7.1.52), encoded by 1423737_._3_._peg_._1546.
- ATP + D-Fructose ⇌ ADP + H+ + D-fructose-1-phosphate in the cytosol. ATP:D-fructose 1-phosphotransferase (EC 2.7.1.3), encoded by 1423737_._3_._peg_._1196.
- ATP + D-fructose-1-phosphate ⇌ ADP + H+ + D-fructose-1,6-bisphosphate in the cytosol. ATP:D-fructose-1-phosphate 6-phosphotransferase (EC 2.7.1.56), encoded by ((1423737_._3_._peg_._902 or 1423737_._3_._peg_._929) and 1423737_._3_._peg_._1546) or 1423737_._3_._peg_._604.
- D-fructose-1-phosphate ⇌ Glycerone-phosphate + D-Glyceraldehyde in the cytosol. D-Fructose 1-phosphate D-glyceraldehyde-3-phosphate-lyase (EC 4.1.2.13), encoded by 1423737_._3_._peg_._518.
- L-Rhamnulose 1-phosphate ⇌ Glycerone-phosphate + L-Lactaldehyde in the cytosol. L-Rhamnulose-1-phosphate lactaldehyde-lyase (EC 4.1.2.19), encoded by 1423737_._3_._peg_._66.
- ATP + D-Glyceraldehyde ⇌ ADP + H+ + Glyceraldehyde3-phosphate in the cytosol. ATP:D-glyceraldehyde 3-phosphotransferase (EC 2.7.1.28), encoded by 1423737_._3_._peg_._939.
- D-mannose-6-phosphate ⇌ D-Mannose1-phosphate in the cytosol. D-Mannose 6-phosphate 1,6-phosphomutase (EC 5.4.2.8), encoded by 1423737_._3_._peg_._1882.

Subsystem: Fructose and mannose metabolism